# Glycerophospholipid metabolism - Helicobacter pylori India7
KEGG pathway hpn00564
Organism: Helicobacter pylori India7 (Prokaryotes > Bacteria > Campylobacterota > Helicobacter)
Genes are placed on KEGG's reference pathway by orthology. The organism may not use every step.
Class: Metabolism > Lipid metabolism

Phosphatidylethanolamine (PE) biosynthesis, PA => PS => PE (module M00093, complete in this genome)
Step 1: Phosphatidate => CDP-diacylglycerol. CTP + Phosphatidate <=> Diphosphate + CDP-diacylglycerol (R01799, EC 2.7.7.41). Catalysed by phosphatidate cytidylyltransferase: HPIN_00940.
Step 2: CDP-diacylglycerol => Phosphatidylserine. CDP-diacylglycerol + L-Serine <=> CMP + Phosphatidylserine (R01800, EC 2.7.8.8). Catalysed by CDP-diacylglycerol---serine O-phosphatidyltransferase: HPIN_01740.
Step 3: Phosphatidylserine => Phosphatidylethanolamine. Phosphatidylserine <=> Phosphatidylethanolamine + CO2 (R02055, EC 4.1.1.65). Catalysed by phosphatidylserine decarboxylase: HPIN_07130.

Further reactions
* 1,2-Diacyl-sn-glycerol => Phosphatidate. ATP + 1,2-Diacyl-sn-glycerol <=> ADP + Phosphatidate (R02240, EC 2.7.1.107). Catalysed by diacylglycerol kinase (ATP): HPIN_03140.
* Phosphatidylcholine => 1-Acyl-sn-glycero-3-phosphocholine. Phosphatidylcholine + H2O <=> 1-Acyl-sn-glycero-3-phosphocholine + Fatty acid (R01315, EC 3.1.1.4). Catalysed by phospholipase A1/A2: HPIN_04400.
* Phosphatidylcholine => 2-Acyl-sn-glycero-3-phosphocholine. Phosphatidylcholine + H2O <=> 2-Acyl-sn-glycero-3-phosphocholine + Fatty acid (R01316, EC 3.1.1.32). Catalysed by phospholipase A1/A2: HPIN_04400.
* sn-Glycerol 3-phosphate <=> Glycerone phosphate. sn-Glycerol 3-phosphate + NAD+ <=> Glycerone phosphate + NADH + H+ (R00842, EC 1.1.1.94). Catalysed by glycerol-3-phosphate dehydrogenase (NAD(P)+): gpsA (HPIN_04910).
* 1-Acyl-sn-glycerol 3-phosphate => Phosphatidate. Phosphatidate + CoA <=> 1-Acyl-sn-glycerol 3-phosphate + Acyl-CoA (R02241, EC 2.3.1.51). Catalysed by 1-acyl-sn-glycerol-3-phosphate acyltransferase: HPIN_07090.
* sn-Glycerol 3-phosphate <=> Glycerone phosphate. sn-Glycerol 3-phosphate + NADP+ <=> Glycerone phosphate + NADPH + H+ (R00844, EC 1.1.1.94). Catalysed by glycerol-3-phosphate dehydrogenase (NAD(P)+): gpsA.
* sn-Glycerol 3-phosphate => 1-Acyl-sn-glycerol 3-phosphate. Acyl phosphate + sn-Glycerol 3-phosphate <=> 1-Acyl-sn-glycerol 3-phosphate + Orthophosphate (R12241, EC 2.3.1.275). Catalysed by acyl phosphate:glycerol-3-phosphate acyltransferase: HPIN_07565.
* Phosphatidylserine => 2-Acyl-sn-glycero-3-phosphoserine. Phosphatidylserine + H2O <=> 2-Acyl-sn-glycero-3-phosphoserine + Fatty acid (R04034, EC 3.1.1.32). Catalysed by phospholipase A1/A2: HPIN_04400.
* Phosphatidylethanolamine => 1-Acyl-sn-glycero-3-phosphoethanolamine. Phosphatidylethanolamine + H2O <=> 1-Acyl-sn-glycero-3-phosphoethanolamine + Fatty acid (R02053, EC 3.1.1.4). Catalysed by phospholipase A1/A2: HPIN_04400.
* Phosphatidylethanolamine => 2-Acyl-sn-glycero-3-phosphoethanolamine. Phosphatidylethanolamine + H2O <=> 2-Acyl-sn-glycero-3-phosphoethanolamine + Fatty acid (R02054, EC 3.1.1.32). Catalysed by phospholipase A1/A2: HPIN_04400.
* CDP-diacylglycerol => Phosphatidate. CDP-diacylglycerol + H2O <=> CMP + Phosphatidate (R01797, EC 3.6.1.26). Catalysed by CDP-diacylglycerol pyrophosphatase: HPIN_02260.
* CDP-diacylglycerol => Phosphatidylglycerophosphate. CDP-diacylglycerol + sn-Glycerol 3-phosphate <=> CMP + Phosphatidylglycerophosphate (R01801, EC 2.7.8.5). Catalysed by CDP-diacylglycerol---glycerol-3-phosphate 3-phosphatidyltransferase: HPIN_02015.
* Phosphatidylglycerophosphate => Phosphatidylglycerol. Phosphatidylglycerophosphate + H2O <=> Phosphatidylglycerol + Orthophosphate (R02029, EC 3.1.3.27). Catalysed by phosphatidylglycerophosphatase A: HPIN_02950.

Compounds on the reference map, across all species
Acyl-CoA; L-Serine; Acetaldehyde; sn-Glycerol 3-phosphate; Glycerone phosphate; Choline; Phosphatidylcholine; Ethanolamine; CDP-diacylglycerol; CDP-choline; Phosphatidylglycerol; Ethanolamine phosphate; Phosphatidylethanolamine; Phosphatidate; CDP-glycerol; CDP-ethanolamine; Choline phosphate; sn-Glycerol 1-phosphate; 1,2-Diacyl-sn-glycerol; sn-Glycero-3-phosphocholine; 1-Acyl-sn-glycerol 3-phosphate; 1-Phosphatidyl-D-myo-inositol; N-Methylethanolamine phosphate; sn-Glycero-3-phosphoethanolamine; Phosphatidyl-N-methylethanolamine; Acetylcholine; Phosphatidylserine; Acylglycerone phosphate; 1-Acylglycerophosphoinositol; L-Serine-phosphoethanolamine; Phosphatidylglycerophosphate; 2-Acyl-sn-glycerol 3-phosphate; 1-Acyl-sn-glycero-3-phosphocholine; 2-Acyl-sn-glycero-3-phosphocholine; Phosphatidyl-N-dimethylethanolamine; 1-Acyl-sn-glycero-3-phosphoethanolamine; 3-(O-Geranylgeranyl)-sn-glycerol 1-phosphate; 2,3-Bis-(O-geranylgeranyl)-sn-glycerol 1-phosphate; 2-Acyl-sn-glycero-3-phosphoethanolamine; 2-Acyl-sn-glycero-3-phosphoserine; Aminoacyl-phosphatidylglycerol; Cardiolipin; Triethanolamine; Diethanolamine; Phosphodimethylethanolamine; CDP-2,3-bis-(O-geranylgeranyl)-sn-glycerol; 1-Acyl-sn-glycero-3-phosphoserine; 1-Acyl-sn-glycero-3-phosphoglycerol; Monolysocardiolipin; Diacylglycerylhomoserine; Diacylglyceryl-N,N,N-trimethylhomoserine; 2,3-Bis-(O-geranylgeranyl)-sn-glycero-1-phospho-L-serine; 2,3-Bis-(O-phytanyl)-sn-glycerol 1-phosphate; Heptaprenylglyceryl phosphate; Heptaprenylglycerol; Diacetylheptaprenylglycerol

Modules complete in this genome
* Phosphatidylethanolamine (PE) biosynthesis, PA => PS => PE (M00093)

Related pathways
* Glycolysis / Gluconeogenesis; Glycine, serine and threonine metabolism; Glycerolipid metabolism; Ether lipid metabolism; Pyruvate metabolism
